SRR9220035.asm1 (Gibbons-Lab/2021_microbiome_course_data): Pentose phosphate pathway
Organism: an organism or community that the file does not name
14 reactions and 13 genes.
The model file names no subsystems; reactions are grouped by the subsystem or pathway that their identifiers have in BiGG, VMH, KEGG or MetaCyc, so a group may be only a fragment of its pathway.

- Sedoheptulose 1,7-bisphosphate <-> Dihydroxyacetone phosphate + D-Erythrose 4-phosphate in the cytosol. Sedoheptulose 1,7-bisphosphate D-glyceraldehyde-3-phosphate-lyase (EC 4.1.2.13), encoded by k141_28_76.
- Glyceraldehyde 3-phosphate + Sedoheptulose 7-phosphate <-> D-Erythrose 4-phosphate + D-Fructose 6-phosphate in the cytosol. Transaldolase (EC 2.2.1.2), encoded by k141_31_345.
- D-Erythrose 4-phosphate + D-Xylulose 5-phosphate <-> D-Fructose 6-phosphate + Glyceraldehyde 3-phosphate in the cytosol. Transketolase (EC 2.2.1.1), encoded by k141_31_344.
- Alpha-D-Ribose 5-phosphate + D-Xylulose 5-phosphate <-> Glyceraldehyde 3-phosphate + Sedoheptulose 7-phosphate in the cytosol. Transketolase (EC 2.2.1.1), encoded by k141_31_344.
- D-Glucose 6-phosphate + NADP+ <-> 6-phospho-D-glucono-1,5-lactone + H+ + NADPH in the cytosol. Glucose 6-phosphate dehydrogenase (EC 1.1.1.363, 1.1.1.49), encoded by k141_31_626.
- 6-phospho-D-glucono-1,5-lactone + H2O -> 6-Phospho-D-gluconate + H+ in the cytosol. 6-phosphogluconolactonase (EC 3.1.1.31), encoded by k141_13_260 or k141_31_624.
- 6-Phospho-D-gluconate -> 2-Dehydro-3-deoxy-D-gluconate 6-phosphate + H2O in the cytosol. 6-phosphogluconate dehydratase (EC 4.2.1.12), encoded by k141_13_47 or k141_31_740.
- 2-Dehydro-3-deoxy-D-gluconate 6-phosphate -> Glyceraldehyde 3-phosphate + Pyruvate in the cytosol. 2-dehydro-3-deoxy-phosphogluconate aldolase (EC 4.1.2.14, 4.1.2.55), no gene assigned.
- 6-Phospho-D-gluconate + NADP+ -> CO2 + NADPH + D-Ribulose 5-phosphate in the cytosol. Phosphogluconate dehydrogenase (EC 1.1.1.351, 1.1.1.44), encoded by k141_31_629.
- D-Ribulose 5-phosphate <-> D-Xylulose 5-phosphate in the cytosol. Ribulose 5-phosphate 3-epimerase (EC 5.1.3.1), encoded by k141_31_304.
- Phosphate + D-Xylulose 5-phosphate -> Acetyl phosphate + Glyceraldehyde 3-phosphate + H2O in the cytosol. Phosphoketolase (xylulose-5-phosphate utilizing), encoded by k141_31_561.
- Alpha-D-Ribose 5-phosphate <-> D-Ribulose 5-phosphate in the cytosol. Ribose-5-phosphate isomerase (EC 5.3.1.6), encoded by k141_31_943.
- D-Glucose 6-phosphate <-> Beta D glucose 6 phosphate in the cytosol. Glucose 6 phosphate isomerase (EC 5.1.3.15, 5.3.1.9), encoded by k141_31_1076.
- Beta D glucose 6 phosphate + NADP+ -> 6-phospho-D-glucono-1,5-lactone + H+ + NADPH in the cytosol. Beta-D-Glucose-6-phosphate NADP+ 1-oxoreductase (EC 1.1.1.363, 1.1.1.49), encoded by k141_31_626.

Genes: k141_13_47, k141_31_740, k141_28_76, k141_31_626, k141_31_1076, k141_31_629, k141_13_260, k141_31_624, k141_31_561, k141_31_304, k141_31_943, k141_31_345, k141_31_344